Bacterial chemotaxis - Lysinibacillus sp. RS11
KEGG pathway lyr02030
Organism: Lysinibacillus sp. RS11 (Prokaryotes > Bacteria > Bacilli > Lysinibacillus)
Projected from a reference pathway through KEGG orthologs, so not all of it need apply to this organism.
Only part of this genome's gene assignments is listed here.
Class: Cellular Processes > Cell motility

Interactions and regulation (reference wiring, genes placed by orthology)
  Key: -> activation, -| inhibition, => induced expression, =| repressed expression, --- binding, -+- dissociation, ..> indirect effect, -/- lost interaction, ... state change.
  fliM ..> motA

Genes
  fliM (AB9L17_05715): flagellar motor switch protein FliM [K02416]
  motA (AB9L17_21635): chemotaxis protein MotA [K02556]
